One subsystem of JX_bin_19_pep (JianfengLiu1/Biohydrogen_GEMs_iMeta), a genome-scale metabolic model of an organism or community that the file does not name: 2 reactions.
The model file names no subsystems; reactions are grouped by the subsystem or pathway that their identifiers have in BiGG, VMH, KEGG or MetaCyc, so a group may be only a fragment of its pathway.

Boundary reactions, extracellular space, both ways: (R)-Pantothenate; Thiamin.

Subsystem: Transport of unknown mechanism